SRR22360819_bin.20 (ParkinsonLab/Chicken_microbiome), a genome-scale metabolic model of an organism or community that the file does not name: subsystems with one or two reactions (part 1 of 2)

glycolate and glyoxylate degradation I
1. glyoxylate carboxy-lyase (dimerizing; tartronate-semialdehyde-forming) (rxn00010_c0), EC 4.1.1.47
   H+ + 2 Glyoxalate => CO2 + Tartronate semialdehyde  (cytosol)
   Genes: k141_88443_2543_984

adenosine ribonucleotides de novo biosynthesis
1. ATP:AMP phosphotransferase (rxn00097_c0), EC 2.7.4.3
   H+ + ATP + AMP <=> 2 ADP  (cytosol)
   Genes: k141_40544_1358_1993
2. ATP:dAMP phosphotransferase (rxn01127_c0), EC 2.7.4.3
   H+ + ATP + dAMP <=> ADP + dADP  (cytosol)
   Genes: k141_40544_1358_1993

polyphosphate metabolism
1. polyphosphate kinase (rxn00104_c0), EC 2.7.4.1
   PPi + ATP <=> ADP + Triphosphate  (cytosol)
   Genes: k141_182510_3403_1544
2. polyphosphate kinase (rxn09176_c0), EC 2.7.4.1
   Phosphate + ATP => PPi + ADP  (cytosol)
   Genes: k141_182510_3403_1544

ARGDEGRAD-PWY2
1. ATP:carbamate phosphotransferase (rxn00114_c0), EC 2.7.2.2
   CO2 + ATP + NH3 <=> 2 H+ + ADP + Carbamoylphosphate  (cytosol)
   Genes: k141_171962_2766_1882
2. ATP:carbamate phosphotransferase (rxn01016_c0), EC 2.7.2.2
   ATP + Carbamate <=> ADP + Carbamoylphosphate  (cytosol)
   Genes: k141_171962_2766_1882

L-serine degradation
1. L-serine ammonia-lyase (rxn00165_c0), EC 4.3.1.19, 4.2.1.16
   L-Serine => NH3 + Pyruvate  (cytosol)
   Genes: k141_131332_4619_5686

acetylene degradation
1. acetyl-CoA:phosphate acetyltransferase (rxn00173_c0), EC 2.3.1.8
   Phosphate + Acetyl-CoA <=> CoA + Acetylphosphate  (cytosol)
   Genes: k141_183027_13_813 or k141_87616_3_926
2. ATP:acetate phosphotransferase (rxn00225_c0), EC 2.7.2.1
   ATP + Acetate <=> ADP + Acetylphosphate  (cytosol)
   Genes: k141_183027_951_2141 or k141_74453_228_1418 or k141_87616_992_1903

L-lysine fermentation to acetate and butanoate
1. acetyl-CoA:phosphate acetyltransferase (rxn00173_c0), EC 2.3.1.8
   Phosphate + Acetyl-CoA <=> CoA + Acetylphosphate  (cytosol)
   Genes: k141_183027_13_813 or k141_87616_3_926
2. ATP:acetate phosphotransferase (rxn00225_c0), EC 2.7.2.1
   ATP + Acetate <=> ADP + Acetylphosphate  (cytosol)
   Genes: k141_183027_951_2141 or k141_74453_228_1418 or k141_87616_992_1903

gallate degradation III (anaerobic)
1. acetyl-CoA:phosphate acetyltransferase (rxn00173_c0), EC 2.3.1.8
   Phosphate + Acetyl-CoA <=> CoA + Acetylphosphate  (cytosol)
   Genes: k141_183027_13_813 or k141_87616_3_926
2. ATP:acetate phosphotransferase (rxn00225_c0), EC 2.7.2.1
   ATP + Acetate <=> ADP + Acetylphosphate  (cytosol)
   Genes: k141_183027_951_2141 or k141_74453_228_1418 or k141_87616_992_1903

acetate and ATP formation from acetyl-CoA I
1. acetyl-CoA:phosphate acetyltransferase (rxn00173_c0), EC 2.3.1.8
   Phosphate + Acetyl-CoA <=> CoA + Acetylphosphate  (cytosol)
   Genes: k141_183027_13_813 or k141_87616_3_926
2. ATP:acetate phosphotransferase (rxn00225_c0), EC 2.7.2.1
   ATP + Acetate <=> ADP + Acetylphosphate  (cytosol)
   Genes: k141_183027_951_2141 or k141_74453_228_1418 or k141_87616_992_1903

ethanolamine utilization
1. acetyl-CoA:phosphate acetyltransferase (rxn00173_c0), EC 2.3.1.8
   Phosphate + Acetyl-CoA <=> CoA + Acetylphosphate  (cytosol)
   Genes: k141_183027_13_813 or k141_87616_3_926
2. ATP:acetate phosphotransferase (rxn00225_c0), EC 2.7.2.1
   ATP + Acetate <=> ADP + Acetylphosphate  (cytosol)
   Genes: k141_183027_951_2141 or k141_74453_228_1418 or k141_87616_992_1903

sulfoacetaldehyde degradation I
1. acetyl-CoA:phosphate acetyltransferase (rxn00173_c0), EC 2.3.1.8
   Phosphate + Acetyl-CoA <=> CoA + Acetylphosphate  (cytosol)
   Genes: k141_183027_13_813 or k141_87616_3_926
2. acetyl-phosphate:sulfite S-acetyltransferase (acyl-phosphate hydrolysing, 2-oxoethyl-forming) (rxn03923_c0), EC 2.3.3.15, 4.4.1.12
   Phosphate + Sulfoacetaldehyde => Acetylphosphate + Sulfite  (cytosol)
   Genes: k141_88443_2543_984

pyruvate fermentation to acetate II
1. acetyl-CoA:phosphate acetyltransferase (rxn00173_c0), EC 2.3.1.8
   Phosphate + Acetyl-CoA <=> CoA + Acetylphosphate  (cytosol)
   Genes: k141_183027_13_813 or k141_87616_3_926
2. ATP:acetate phosphotransferase (rxn00225_c0), EC 2.7.2.1
   ATP + Acetate <=> ADP + Acetylphosphate  (cytosol)
   Genes: k141_183027_951_2141 or k141_74453_228_1418 or k141_87616_992_1903

sulfolactate degradation II
1. acetyl-CoA:phosphate acetyltransferase (rxn00173_c0), EC 2.3.1.8
   Phosphate + Acetyl-CoA <=> CoA + Acetylphosphate  (cytosol)
   Genes: k141_183027_13_813 or k141_87616_3_926
2. acetyl-phosphate:sulfite S-acetyltransferase (acyl-phosphate hydrolysing, 2-oxoethyl-forming) (rxn03923_c0), EC 2.3.3.15, 4.4.1.12
   Phosphate + Sulfoacetaldehyde => Acetylphosphate + Sulfite  (cytosol)
   Genes: k141_88443_2543_984

lactate fermentation to acetate, CO2 and hydrogen (Desulfovibrionales)
1. acetyl-CoA:phosphate acetyltransferase (rxn00173_c0), EC 2.3.1.8
   Phosphate + Acetyl-CoA <=> CoA + Acetylphosphate  (cytosol)
   Genes: k141_183027_13_813 or k141_87616_3_926
2. ATP:acetate phosphotransferase (rxn00225_c0), EC 2.7.2.1
   ATP + Acetate <=> ADP + Acetylphosphate  (cytosol)
   Genes: k141_183027_951_2141 or k141_74453_228_1418 or k141_87616_992_1903

L-ornithine biosynthesis I
1. N2-Acetyl-L-ornithine:2-oxoglutarate aminotransferase (rxn01637_c0), EC 2.6.1.11, 2.6.1.69
   2-Oxoglutarate + N-Acetylornithine <=> L-Glutamate + 2-Acetamido-5-oxopentanoate  (cytosol)
   Genes: k141_164754_3177_1999
2. Acetyl-CoA:L-glutamate N-acetyltransferase (rxn00192_c0), EC 2.3.1.1
   Acetyl-CoA + L-Glutamate => H+ + CoA + N-Acetyl-L-glutamate  (cytosol)
   Genes: k141_6596_1339_185

L-arginine biosynthesis III (via N-acetyl-L-citrulline)
1. N2-Acetyl-L-ornithine:2-oxoglutarate aminotransferase (rxn01637_c0), EC 2.6.1.11, 2.6.1.69
   2-Oxoglutarate + N-Acetylornithine <=> L-Glutamate + 2-Acetamido-5-oxopentanoate  (cytosol)
   Genes: k141_164754_3177_1999
2. Acetyl-CoA:L-glutamate N-acetyltransferase (rxn00192_c0), EC 2.3.1.1
   Acetyl-CoA + L-Glutamate => H+ + CoA + N-Acetyl-L-glutamate  (cytosol)
   Genes: k141_6596_1339_185

purine nucleobases degradation I (anaerobic)
1. ATP:acetate phosphotransferase (rxn00225_c0), EC 2.7.2.1
   ATP + Acetate <=> ADP + Acetylphosphate  (cytosol)
   Genes: k141_183027_951_2141 or k141_74453_228_1418 or k141_87616_992_1903
2. 5,10-Methenyltetrahydrofolate 5-hydrolase(decyclizing) (rxn01211_c0), EC 3.5.4.9
   H2O + 5-10-Methenyltetrahydrofolate <=> H+ + 10-Formyltetrahydrofolate  (cytosol)
   Genes: k141_35341_1307_2134

glycine degradation (Stickland reaction)
1. ATP:acetate phosphotransferase (rxn00225_c0), EC 2.7.2.1
   ATP + Acetate <=> ADP + Acetylphosphate  (cytosol)
   Genes: k141_183027_951_2141 or k141_74453_228_1418 or k141_87616_992_1903

glyoxylate cycle
1. acetyl-CoA:oxaloacetate C-acetyltransferase (thioester-hydrolysing) (rxn00256_c0), EC 2.3.3.3, 2.3.3.16, 2.3.3.1, 4.1.3.7
   H2O + Acetyl-CoA + Oxaloacetate => H+ + CoA + Citrate  (cytosol)
   Genes: k141_156811_389_1732 or k141_164960_3143_2025

partial TCA cycle (obligate autotrophs)
1. acetyl-CoA:oxaloacetate C-acetyltransferase (thioester-hydrolysing) (rxn00256_c0), EC 2.3.3.3, 2.3.3.16, 2.3.3.1, 4.1.3.7
   H2O + Acetyl-CoA + Oxaloacetate => H+ + CoA + Citrate  (cytosol)
   Genes: k141_156811_389_1732 or k141_164960_3143_2025

methylaspartate cycle
1. acetyl-CoA:oxaloacetate C-acetyltransferase (thioester-hydrolysing) (rxn00256_c0), EC 2.3.3.3, 2.3.3.16, 2.3.3.1, 4.1.3.7
   H2O + Acetyl-CoA + Oxaloacetate => H+ + CoA + Citrate  (cytosol)
   Genes: k141_156811_389_1732 or k141_164960_3143_2025

TCA cycle V (2-oxoglutarate synthase)
1. acetyl-CoA:oxaloacetate C-acetyltransferase (thioester-hydrolysing) (rxn00256_c0), EC 2.3.3.3, 2.3.3.16, 2.3.3.1, 4.1.3.7
   H2O + Acetyl-CoA + Oxaloacetate => H+ + CoA + Citrate  (cytosol)
   Genes: k141_156811_389_1732 or k141_164960_3143_2025

TCA cycle VII (acetate-producers)
1. acetyl-CoA:oxaloacetate C-acetyltransferase (thioester-hydrolysing) (rxn00256_c0), EC 2.3.3.3, 2.3.3.16, 2.3.3.1, 4.1.3.7
   H2O + Acetyl-CoA + Oxaloacetate => H+ + CoA + Citrate  (cytosol)
   Genes: k141_156811_389_1732 or k141_164960_3143_2025

TCA cycle VI (Helicobacter)
1. acetyl-CoA:oxaloacetate C-acetyltransferase (thioester-hydrolysing) (rxn00256_c0), EC 2.3.3.3, 2.3.3.16, 2.3.3.1, 4.1.3.7
   H2O + Acetyl-CoA + Oxaloacetate => H+ + CoA + Citrate  (cytosol)
   Genes: k141_156811_389_1732 or k141_164960_3143_2025

TCA cycle I (prokaryotic)
1. acetyl-CoA:oxaloacetate C-acetyltransferase (thioester-hydrolysing) (rxn00256_c0), EC 2.3.3.3, 2.3.3.16, 2.3.3.1, 4.1.3.7
   H2O + Acetyl-CoA + Oxaloacetate => H+ + CoA + Citrate  (cytosol)
   Genes: k141_156811_389_1732 or k141_164960_3143_2025

glycine biosynthesis III
1. L-Alanine:glyoxylate aminotransferase (rxn00272_c0), EC 2.6.1.44
   Glyoxalate + L-Alanine => Pyruvate + Glycine  (cytosol)
   Genes: k141_113531_2576_1434 or k141_164754_3147_1972

L-arginine degradation X (arginine monooxygenase pathway)
1. L-Arginine:oxygen 2-oxidoreductase (decarboxylating) (rxn00401_c0), EC 1.13.12.1
   O2 + L-Arginine => H2O + CO2 + 4-Guanidinobutanamide  (cytosol)
   Genes: k141_135174_2373_931 or k141_172152_311_1759

L-arginine degradation IV (arginine decarboxylase/agmatine deiminase pathway)
1. L-arginine carboxy-lyase (agmatine-forming) (rxn00405_c0), EC 4.1.1.19
   H+ + L-Arginine => CO2 + Agmatine  (cytosol)
   Genes: k141_135174_2373_931 or k141_172152_311_1759

arginine dependent acid resistance
1. L-arginine carboxy-lyase (agmatine-forming) (rxn00405_c0), EC 4.1.1.19
   H+ + L-Arginine => CO2 + Agmatine  (cytosol)
   Genes: k141_135174_2373_931 or k141_172152_311_1759

L-arginine degradation III (arginine decarboxylase/agmatinase pathway)
1. L-arginine carboxy-lyase (agmatine-forming) (rxn00405_c0), EC 4.1.1.19
   H+ + L-Arginine => CO2 + Agmatine  (cytosol)
   Genes: k141_135174_2373_931 or k141_172152_311_1759
2. Agmatine amidinohydrolase (rxn00858_c0), EC 3.5.3.11
   H2O + Agmatine => Putrescine + Urea  (cytosol)
   Genes: k141_16136_1343_2173

putrescine biosynthesis I
1. L-arginine carboxy-lyase (agmatine-forming) (rxn00405_c0), EC 4.1.1.19
   H+ + L-Arginine => CO2 + Agmatine  (cytosol)
   Genes: k141_135174_2373_931 or k141_172152_311_1759
2. Agmatine amidinohydrolase (rxn00858_c0), EC 3.5.3.11
   H2O + Agmatine => Putrescine + Urea  (cytosol)
   Genes: k141_16136_1343_2173

putrescine biosynthesis II
1. L-arginine carboxy-lyase (agmatine-forming) (rxn00405_c0), EC 4.1.1.19
   H+ + L-Arginine => CO2 + Agmatine  (cytosol)
   Genes: k141_135174_2373_931 or k141_172152_311_1759

spermidine biosynthesis III
1. L-arginine carboxy-lyase (agmatine-forming) (rxn00405_c0), EC 4.1.1.19
   H+ + L-Arginine => CO2 + Agmatine  (cytosol)
   Genes: k141_135174_2373_931 or k141_172152_311_1759

D-cycloserine biosynthesis
1. acetyl-CoA:L-serine O-acetyltransferase (rxn00423_c0), EC 2.3.1.30
   L-Serine + Acetyl-CoA => CoA + O-Acetyl-L-serine  (cytosol)
   Genes: k141_4826_3575_2967 or k141_9296_2957_3565

L-cysteine biosynthesis VII (from S-sulfo-L-cysteine)
1. acetyl-CoA:L-serine O-acetyltransferase (rxn00423_c0), EC 2.3.1.30
   L-Serine + Acetyl-CoA => CoA + O-Acetyl-L-serine  (cytosol)
   Genes: k141_4826_3575_2967 or k141_9296_2957_3565

pyruvate fermentation to lactate
1. (S)-Lactate:NAD+ oxidoreductase (rxn00499_c0), EC 1.1.1.27
   NAD + L-Lactate <=> H+ + Pyruvate + NADH  (cytosol)
   Genes: k141_147196_1078_152
2. 3-Mercaptolactate:NAD+ oxidoreductase (rxn02228_c0), EC 1.1.1.27
   NAD + 3-Mercaptolactate <=> H+ + NADH + Mercaptopyruvate  (cytosol)
   Genes: k141_147196_1078_152

PWY-8086-GS
1. (S)-Lactate:NAD+ oxidoreductase (rxn00499_c0), EC 1.1.1.27
   NAD + L-Lactate <=> H+ + Pyruvate + NADH  (cytosol)
   Genes: k141_147196_1078_152
2. 3-Mercaptolactate:NAD+ oxidoreductase (rxn02228_c0), EC 1.1.1.27
   NAD + 3-Mercaptolactate <=> H+ + NADH + Mercaptopyruvate  (cytosol)
   Genes: k141_147196_1078_152

L-alanine degradation II (to D-lactate)
1. (R)-Lactate:NAD+ oxidoreductase (rxn00500_c0), EC 1.1.1.28
   NAD + D-Lactate <=> H+ + Pyruvate + NADH  (cytosol)
   Genes: k141_101601_2565_1585 or k141_82094_1942_2910

vancomycin resistance I
1. (R)-Lactate:NAD+ oxidoreductase (rxn00500_c0), EC 1.1.1.28
   NAD + D-Lactate <=> H+ + Pyruvate + NADH  (cytosol)
   Genes: k141_101601_2565_1585 or k141_82094_1942_2910

PWY-8274
1. (R)-Lactate:NAD+ oxidoreductase (rxn00500_c0), EC 1.1.1.28
   NAD + D-Lactate <=> H+ + Pyruvate + NADH  (cytosol)
   Genes: k141_101601_2565_1585 or k141_82094_1942_2910

2-aminoethylphosphonate degradation I
1. (2-Aminoethyl)phosphonate:pyruvate aminotransferase (rxn02900_c0), EC 2.6.1.37
   Pyruvate + Ciliatine <=> L-Alanine + Phosphonoacetaldehyde  (cytosol)
   Genes: k141_141288_932_3
2. 2-Phosphonoacetaldehyde phosphonohydrolase (rxn00537_c0), EC 3.11.1.1
   H2O + Phosphonoacetaldehyde => Phosphate + H+ + Acetaldehyde  (cytosol)
   Genes: k141_163535_1600_815

S-(6-hydroxy-4-methylhexan-4-yl)-L-cysteinylglycine degradation
1. L-Cysteine hydrogen-sulfide-lyase (deaminating; pyruvate-forming) (rxn00566_c0), EC 4.4.1.1, 4.2.1.15
   H2O + L-Cysteine => H+ + NH3 + Pyruvate + H2S  (cytosol)
   Genes: k141_90774_61_1311
2. L-Cystine L-Cysteine-lyase (deaminating) (rxn01735_c0), EC 4.4.1.1, 4.2.1.15
   H2O + L-Cystine <=> NH3 + Pyruvate + Thiocysteine  (cytosol)
   Genes: k141_90774_61_1311

glycerol degradation I
1. ATP:glycerol 3-phosphotransferase (rxn00615_c0), EC 2.7.1.30
   ATP + Glycerol => H+ + ADP + Glycerol-3-phosphate  (cytosol)
   Genes: k141_117874_255_1745

PWY3
1. L-cysteinylglycine dipeptidase (rxn00650_c0), EC 3.4.13.18
   H2O + Cys-Gly => Glycine + L-Cysteine  (cytosol)
   Genes: k141_37721_2079_649 or k141_41013_3911_2463

(S)-propane-1,2-diol degradation
1. propanoyl-CoA:phosphate propanoyltransferase (rxn00670_c0), EC 2.3.1.222
   Phosphate + Propionyl-CoA <=> CoA + Propionyl phosphate  (cytosol)
   Genes: k141_87616_3_926
2. ATP:branched-chain-fatty-acid 1-phosphotransferase (rxn02812_c0), EC 2.7.2.7, 2.7.2.1, 2.7.2.15, 2.7.2.14
   H+ + ATP + Isobutyrate <=> ADP + 2-Methylpropionyl phosphate  (cytosol)
   Genes: k141_183027_951_2141 or k141_74453_228_1418 or k141_87616_992_1903

glycine biosynthesis I
1. 5,10-Methylenetetrahydrofolate:glycine hydroxymethyltransferase (rxn00692_c0), EC 2.1.2.1
   H2O + Glycine + 5-10-Methylenetetrahydrofolate <=> L-Serine + Tetrahydrofolate  (cytosol)
   Genes: k141_128826_1016_3
2. 5,10-methylenetetrahydromethanopterin:glycine hydroxymethyltransferase (rxn15964_c0), EC 2.1.2.1
   L-Serine + H4MPT => H2O + Glycine + 5,10-Methylenetetrahydromethanopterin  (cytosol)
   Genes: k141_128826_1016_3 Closed in the default model.

glucosylglycerol biosynthesis
1. ATP:alpha-D-glucose-1-phosphate adenylyltransferase (rxn00695_c0), EC 2.7.7.27
   ATP + Glucose-1-phosphate <=> PPi + ADPglucose  (cytosol)
   Genes: k141_9143_2125_3255

UMP biosynthesis I
1. orotidine-5'-phosphate carboxy-lyase (UMP-forming) (rxn00710_c0), EC 4.1.1.23
   H+ + Orotidylic acid => CO2 + UMP  (cytosol)
   Genes: k141_117521_4959_5876

UMP biosynthesis II
1. orotidine-5'-phosphate carboxy-lyase (UMP-forming) (rxn00710_c0), EC 4.1.1.23
   H+ + Orotidylic acid => CO2 + UMP  (cytosol)
   Genes: k141_117521_4959_5876

UMP biosynthesis III
1. orotidine-5'-phosphate carboxy-lyase (UMP-forming) (rxn00710_c0), EC 4.1.1.23
   H+ + Orotidylic acid => CO2 + UMP  (cytosol)
   Genes: k141_117521_4959_5876

pyrimidine nucleobases salvage I
1. UMP:diphosphate phospho-alpha-D-ribosyltransferase (rxn00711_c0), EC 2.4.2.9
   Uracil + PRPP => PPi + H+ + UMP  (cytosol)
   Genes: k141_74743_1554_2177

glycerol degradation V
1. glycerol:NAD+ 2-oxidoreductase (rxn00762_c0), EC 1.1.1.6
   NAD + Glycerol <=> H+ + NADH + Glycerone  (cytosol)
   Genes: k141_118938_2464_1370

glycerol degradation II
1. glycerol:NAD+ 2-oxidoreductase (rxn00762_c0), EC 1.1.1.6
   NAD + Glycerol <=> H+ + NADH + Glycerone  (cytosol)
   Genes: k141_118938_2464_1370

2'-deoxy-alpha-D-ribose 1-phosphate degradation
1. 2-deoxy-D-ribose-5-phosphate acetaldehyde-lyase (D-glyceraldehyde-3-phosphate-forming) (rxn00784_c0), EC 4.1.2.4
   deoxyribose-5-phosphate <=> Acetaldehyde + Glyceraldehyde3-phosphate  (cytosol)
   Genes: k141_148515_884_1540 or k141_148688_576_1

2-deoxy-D-ribose degradation I
1. 2-deoxy-D-ribose-5-phosphate acetaldehyde-lyase (D-glyceraldehyde-3-phosphate-forming) (rxn00784_c0), EC 4.1.2.4
   deoxyribose-5-phosphate <=> Acetaldehyde + Glyceraldehyde3-phosphate  (cytosol)
   Genes: k141_148515_884_1540 or k141_148688_576_1

5-aminoimidazole ribonucleotide biosynthesis II
1. 5-phosphoribosylamine:diphosphate phospho-alpha-D-ribosyltransferase (glutamate-amidating) (rxn00790_c0), EC 2.4.2.14
   H2O + L-Glutamine + PRPP => PPi + H+ + L-Glutamate + 5-Phosphoribosylamine  (cytosol)
   Genes: k141_146642_1715_417 or k141_167537_1892_594 or k141_53832_2071_773
2. 2-(Formamido)-N1-(5-phosphoribosyl)acetamidine cyclo-ligase (ADP-forming) (rxn02937_c0), EC 6.3.3.1
   ATP + 5'-Phosphoribosylformylglycinamidine => Phosphate + H+ + ADP + AIR  (cytosol)
   Genes: k141_53141_700_1695

pyrimidine ribonucleosides salvage II
1. Uridine ribohydrolase (rxn00797_c0), EC 3.2.2.3
   H2O + Uridine <=> Uracil + D-Ribose  (cytosol)
   Genes: k141_180902_2595_1294
2. Uridine ribohydrolase (rxn15118_c0), EC 3.2.2.3
   H2O + Uridine <=> Uracil + beta-D-Ribofuranose  (cytosol)
   Genes: k141_180902_2595_1294

pyrimidine ribonucleosides salvage III
1. Uridine ribohydrolase (rxn00797_c0), EC 3.2.2.3
   H2O + Uridine <=> Uracil + D-Ribose  (cytosol)
   Genes: k141_180902_2595_1294
2. Uridine ribohydrolase (rxn15118_c0), EC 3.2.2.3
   H2O + Uridine <=> Uracil + beta-D-Ribofuranose  (cytosol)
   Genes: k141_180902_2595_1294

putrescine degradation I
1. putrescine:2-oxoglutarate aminotransferase (rxn00856_c0), EC 2.6.1.82
   2-Oxoglutarate + Putrescine => L-Glutamate + 4-Aminobutanal  (cytosol)
   Genes: k141_113531_2576_1434 or k141_164754_3177_1999
2. rxn05118 (rxn05118_c0), EC 2.6.1.82
   4-Aminobutanal <=> H2O + 1-Pyrroline  (cytosol)
   Genes: k141_113531_2576_1434 or k141_164754_3177_1999

formaldehyde oxidation VII (THF pathway)
1. 5,10-methylenetetrahydrofolate:NADP+ oxidoreductase (rxn00907_c0), EC 1.5.1.5
   NADP + 5-10-Methylenetetrahydrofolate <=> NADPH + 5-10-Methenyltetrahydrofolate  (cytosol)
   Genes: k141_35341_1307_2134
2. 5,10-Methenyltetrahydrofolate 5-hydrolase(decyclizing) (rxn01211_c0), EC 3.5.4.9
   H2O + 5-10-Methenyltetrahydrofolate <=> H+ + 10-Formyltetrahydrofolate  (cytosol)
   Genes: k141_35341_1307_2134

adenine salvage
1. GMP:diphosphate 5-phospho-alpha-D-ribosyltransferase (rxn00915_c0), EC 2.4.2.22
   PRPP + Guanine => PPi + H+ + GMP  (cytosol)
   Genes: k141_143515_742_1317
2. XMP:pyrophosphate phosphoribosyltransferase (rxn01544_c0), EC 2.4.2.22
   PRPP + XAN => PPi + H+ + XMP  (cytosol)
   Genes: k141_143515_742_1314

S-adenosyl-L-methionine salvage I
1. S-(5-deoxy-D-ribos-5-yl)-L-homocysteine homocysteine-lyase (rxn00955_c0), EC 4.4.1.21, 3.13.1.2
   H2O + S-Ribosylhomocysteine <=> D-Ribose + Homocysteine  (cytosol)
   Genes: k141_82915_2079_1603
2. S-ribosylhomocysteine lyase (rxn05958_c0), EC 4.4.1.21, 3.13.1.2
   S-Ribosylhomocysteine <=> Homocysteine + 4-5-dihydroxy-2-3-pentanedione  (cytosol)
   Genes: k141_82915_2079_1603

autoinducer AI-2 biosynthesis I
1. S-(5-deoxy-D-ribos-5-yl)-L-homocysteine homocysteine-lyase (rxn00955_c0), EC 4.4.1.21, 3.13.1.2
   H2O + S-Ribosylhomocysteine <=> D-Ribose + Homocysteine  (cytosol)
   Genes: k141_82915_2079_1603
2. S-ribosylhomocysteine lyase (rxn05958_c0), EC 4.4.1.21, 3.13.1.2
   S-Ribosylhomocysteine <=> Homocysteine + 4-5-dihydroxy-2-3-pentanedione  (cytosol)
   Genes: k141_82915_2079_1603

autoinducer AI-2 biosynthesis II (Vibrio)
1. S-(5-deoxy-D-ribos-5-yl)-L-homocysteine homocysteine-lyase (rxn00955_c0), EC 4.4.1.21, 3.13.1.2
   H2O + S-Ribosylhomocysteine <=> D-Ribose + Homocysteine  (cytosol)
   Genes: k141_82915_2079_1603
2. S-ribosylhomocysteine lyase (rxn05958_c0), EC 4.4.1.21, 3.13.1.2
   S-Ribosylhomocysteine <=> Homocysteine + 4-5-dihydroxy-2-3-pentanedione  (cytosol)
   Genes: k141_82915_2079_1603

PWY-6151-GS
1. S-(5-deoxy-D-ribos-5-yl)-L-homocysteine homocysteine-lyase (rxn00955_c0), EC 4.4.1.21, 3.13.1.2
   H2O + S-Ribosylhomocysteine <=> D-Ribose + Homocysteine  (cytosol)
   Genes: k141_82915_2079_1603
2. S-ribosylhomocysteine lyase (rxn05958_c0), EC 4.4.1.21, 3.13.1.2
   S-Ribosylhomocysteine <=> Homocysteine + 4-5-dihydroxy-2-3-pentanedione  (cytosol)
   Genes: k141_82915_2079_1603

L-threonine biosynthesis
1. O-phospho-L-homoserine phosphate-lyase (adding water;L-threonine-forming) (rxn01069_c0), EC 4.2.3.1
   H2O + O-Phospho-L-homoserine <=> Phosphate + L-Threonine  (cytosol)
   Genes: k141_17802_2767_1457
2. O-Phospho-4-hydroxy-L-threonine phospho-lyase (adding water) (rxn03446_c0), EC 4.2.3.1
   H2O + 4-(Phosphonooxy)-threonine <=> Phosphate + 4-Hydroxy-L-threonine  (cytosol)
   Genes: k141_17802_2767_1457

Calvin-Benson-Bassham cycle
1. D-Ribulose-5-phosphate 3-epimerase (rxn01116_c0), EC 5.1.3.1
   D-Ribulose5-phosphate <=> D-Xylulose5-phosphate  (cytosol)
   Genes: k141_162125_3066_3671
2. Ribulose Phosphate 3 Epimerase (rxn33862_c0), EC 5.1.3.1
   L-ribulose-5-phosphate <=> L-Xylulose 5-phosphate  (cytosol)
   Genes: k141_162125_3066_3671

pentose phosphate pathway (partial)
1. D-Ribulose-5-phosphate 3-epimerase (rxn01116_c0), EC 5.1.3.1
   D-Ribulose5-phosphate <=> D-Xylulose5-phosphate  (cytosol)
   Genes: k141_162125_3066_3671
2. Ribulose Phosphate 3 Epimerase (rxn33862_c0), EC 5.1.3.1
   L-ribulose-5-phosphate <=> L-Xylulose 5-phosphate  (cytosol)
   Genes: k141_162125_3066_3671

Entner-Doudoroff pathway III (semi-phosphorylative)
1. D-gluconate hydro-lyase (2-dehydro-3-deoxy-D-gluconate-forming) (rxn01121_c0), EC 4.2.1.140, 4.2.1.39
   GLCN => H2O + 2-keto-3-deoxygluconate  (cytosol)
   Genes: k141_88443_4241_2577

methylamine degradation II
1. L-Glutamate:methylamine ligase (ADP-forming) (rxn01159_c0), EC 6.3.4.12
   ATP + L-Glutamate + Methanamine => Phosphate + H+ + ADP + N5-Methyl-L-glutamine  (cytosol)
   Genes: k141_37817_1134_2441

trehalose degradation VI (periplasmic)
1. D-glucose 1-epimerase (rxn01171_c0), EC 5.1.3.3
   D-Glucose <=> beta-D-Glucose  (cytosol)
   Genes: k141_182510_1380_388
2. aldose-1-epimerase (rxn08582_c0), EC 5.1.3.3
   beta D-Galactose <=> Galactose  (cytosol)
   Genes: k141_182510_1380_388

tetrahydrofolate salvage from 5,10-methenyltetrahydrofolate
1. 5,10-Methenyltetrahydrofolate 5-hydrolase(decyclizing) (rxn01211_c0), EC 3.5.4.9
   H2O + 5-10-Methenyltetrahydrofolate <=> H+ + 10-Formyltetrahydrofolate  (cytosol)
   Genes: k141_35341_1307_2134
2. 10-Formyltetrahydrofolate:5'-phosphoribosylglycinamide formyltransferase (rxn03004_c0), EC 2.1.2.2
   10-Formyltetrahydrofolate + GAR <=> H+ + Tetrahydrofolate + N-Formyl-GAR  (cytosol)
   Genes: k141_53141_1713_2312

geranyl diphosphate biosynthesis
1. Dimethylallyl-diphosphate:isopentenyl-diphosphate (rxn01213_c0), EC 2.5.1.1
   Isopentenyldiphosphate + DMAPP <=> PPi + H+ + Geranyldiphosphate  (cytosol)
   Genes: k141_1377_2981_2097

trans, trans-farnesyl diphosphate biosynthesis
1. Dimethylallyl-diphosphate:isopentenyl-diphosphate (rxn01213_c0), EC 2.5.1.1
   Isopentenyldiphosphate + DMAPP <=> PPi + H+ + Geranyldiphosphate  (cytosol)
   Genes: k141_1377_2981_2097
2. Geranyl-diphosphate:isopentenyl-diphosphate geranyltrans-transferase (rxn01466_c0), EC 2.5.1.10
   Isopentenyldiphosphate + Geranyldiphosphate => PPi + H+ + Farnesyldiphosphate  (cytosol)
   Genes: k141_1377_2984_2235

mono-trans, poly-cis decaprenyl phosphate biosynthesis
1. Dimethylallyl-diphosphate:isopentenyl-diphosphate (rxn01213_c0), EC 2.5.1.1
   Isopentenyldiphosphate + DMAPP <=> PPi + H+ + Geranyldiphosphate  (cytosol)
   Genes: k141_1377_2981_2097

bisabolene biosynthesis (engineered)
1. Dimethylallyl-diphosphate:isopentenyl-diphosphate (rxn01213_c0), EC 2.5.1.1
   Isopentenyldiphosphate + DMAPP <=> PPi + H+ + Geranyldiphosphate  (cytosol)
   Genes: k141_1377_2981_2097
2. Geranyl-diphosphate:isopentenyl-diphosphate geranyltrans-transferase (rxn01466_c0), EC 2.5.1.10
   Isopentenyldiphosphate + Geranyldiphosphate => PPi + H+ + Farnesyldiphosphate  (cytosol)
   Genes: k141_1377_2984_2235

NAD salvage pathway I (PNC VI cycle)
1. Nicotinate D-ribonucleotide:diphosphate phosphoribosyltransferase (rxn01265_c0), EC 6.3.4.21, 2.4.2.11
   PRPP + Niacin => PPi + Nicotinate ribonucleotide  (cytosol)
   Genes: k141_64266_4044_2272
2. nicotinic acid mononucleotide pyrophosphorylase (rxn08981_c0), EC 6.3.4.21, 2.4.2.11
   H2O + ATP + PRPP + Niacin => PPi + Phosphate + H+ + ADP + Nicotinate ribonucleotide  (cytosol)
   Genes: k141_64266_4044_2272

3-dimethylallyl-4-hydroxybenzoate biosynthesis
1. Prephenate:NAD+ oxidoreductase(decarboxylating) (rxn01268_c0), EC 1.3.1.12
   NAD + Prephenate => CO2 + NADH + p-hydroxyphenylpyruvate  (cytosol)
   Genes: k141_135091_668_1669 or k141_87355_927_1913

L-tyrosine biosynthesis I
1. Prephenate:NAD+ oxidoreductase(decarboxylating) (rxn01268_c0), EC 1.3.1.12
   NAD + Prephenate => CO2 + NADH + p-hydroxyphenylpyruvate  (cytosol)
   Genes: k141_135091_668_1669 or k141_87355_927_1913